glycolysis I (from glucose 6-phosphate) in Pyramidobacter piscolens W5455
Subsystem of Generated by homology with MetaCyc database (JunGeng/Microbiota-D3), a genome-scale metabolic model of Pyramidobacter piscolens W5455. It holds 11 reactions and 12 genes.

1. 2,3-bisphosphoglycerate-dependent phosphoglycerate mutase (RXN-15513), EC 5.4.2.11
   2-phospho-D-glycerate ⇌ 3-phospho-D-glycerate  (system)
   Genes: WP_009163561.1 or WP_156797508.1

2. 2,3-bisphosphoglycerate-independent phosphoglycerate mutase;2,3-bisphosphoglycerate-dependent phosphoglycerate mutase;cofactor-independent phosphoglycerate mutase (3PGAREARR-RXN), EC 5.4.2.12
   2-phospho-D-glycerate ⇌ 3-phospho-D-glycerate  (system)
   Genes: MWL86_RS06595

3. phosphoglycerate kinase;3-phosphoglycerate kinase (PHOSGLYPHOS-RXN), EC 2.7.2.3
   ATP + 3-phospho-D-glycerate ⇌ ADP + 3-phospho-D-glyceroyl-phosphate  (system)
   Genes: WP_009164251.1 or WP_009165334.1

4. glyceraldehyde-3-phosphate dehydrogenase;NAD-dependent glyceraldehyde-3-phosphate dehydrogenase;NAD+-dependent glyceraldehyde-3-phosphate dehydrogenase;glyceraldehyde 3-phosphate dehydrogenase (GAPOXNPHOSPHN-RXN), EC 1.2.1.12
   D-glyceraldehyde 3-phosphate + NAD+ + phosphate ⇌ 3-phospho-D-glyceroyl-phosphate + NADH + H+  (system)
   Genes: gap

5. enolase;phosphoglycerate enolase;phosphopyruvate hydratase (2PGADEHYDRAT-RXN), EC 4.2.1.11
   2-phospho-D-glycerate ⇌ phosphoenolpyruvate + H2O  (system)
   Genes: WP_009165504.1

6. phosphoenolpyruvate synthetase;pyruvate, water dikinase (PEPSYNTH-RXN), EC 2.7.9.2
   ATP + pyruvate + H2O ⇌ AMP + phosphoenolpyruvate + 2 H+ + phosphate  (system)
   Genes: WP_009164355.1

7. pyruvate kinase (PEPDEPHOS-RXN), EC 2.7.1.40
   ADP + phosphoenolpyruvate + H+ → ATP + pyruvate  (system)
   Genes: WP_009164917.1

8. triose phosphate isomerase;D-glyceraldehyde-3-phosphate aldose-ketose-isomerase;triosephosphate isomerase;triose-phosphate isomerase (TRIOSEPISOMERIZATION-RXN), EC 5.3.1.1
   D-glyceraldehyde 3-phosphate ⇌ glycerone phosphate  (system)
   Genes: WP_009164251.1 or WP_009165334.1

9. phosphohexose isomerase;phosphoglucose isomerase;glucose-6-phosphate isomerase;Glucose-6-phosphate isomerase;glucose 6-phosphate isomerase (PGLUCISOM-RXN), EC 5.3.1.9
   D-glucose-6-phosphate ⇌ beta-D-fructofuranose 6-phosphate  (system)
   Genes: WP_009166115.1

10. 6-phosphofructokinase;6-phosphofructose kinase (6PFRUCTPHOS-RXN), EC 2.7.1.11
   ATP + beta-D-fructofuranose 6-phosphate → ADP + beta-D-fructose 1,6-bisphosphate + H+  (system)
   Genes: WP_009164285.1

11. fructose-1,6-bisphosphatase;fructose 1,6-bisphosphatase;fructose-1,6-biphosphate phosphatase (F16BDEPHOS-RXN), EC 3.1.3.11
   beta-D-fructose 1,6-bisphosphate + H2O → beta-D-fructofuranose 6-phosphate + phosphate  (system)
   Genes: glpX